# Metabolic pathways - Klebsiella pneumoniae JM45 (part 2 of 10)
KEGG pathway kpj01100
Organism: Klebsiella pneumoniae JM45 (Prokaryotes > Bacteria > Enterobacteria > Klebsiella)
Genes are placed on KEGG's reference pathway by orthology. The organism may not use every step.

Valine/isoleucine biosynthesis, pyruvate => valine / 2-oxobutanoate => isoleucine (module M00019, complete in this genome):
8) (R)-3-Hydroxy-3-methyl-2-oxopentanoate => (R)-2,3-Dihydroxy-3-methylpentanoate. (R)-2,3-Dihydroxy-3-methylpentanoate + NADP+ <=> (R)-3-Hydroxy-3-methyl-2-oxopentanoate + NADPH + H+ (R05068, EC 1.1.1.86). Catalysed by ketol-acid reductoisomerase: N559_5012.
9) (R)-2,3-Dihydroxy-3-methylpentanoate <=> (S)-3-Methyl-2-oxopentanoic acid. (R)-2,3-Dihydroxy-3-methylpentanoate <=> (S)-3-Methyl-2-oxopentanoic acid + H2O (R05070, EC 4.2.1.9). Catalysed by dihydroxy-acid dehydratase: N559_5016.
10) (S)-3-Methyl-2-oxopentanoic acid <=> L-Isoleucine. L-Isoleucine + 2-Oxoglutarate <=> (S)-3-Methyl-2-oxopentanoic acid + L-Glutamate (R02199, EC 2.6.1.42). Catalysed by branched-chain amino acid aminotransferase: N559_5017.

Methionine salvage pathway (module M00034, complete in this genome):
1) L-Methionine <=> S-Adenosyl-L-methionine. Orthophosphate + Diphosphate + S-Adenosyl-L-methionine <=> ATP + L-Methionine + H2O (R00177, EC 2.5.1.6). Catalysed by S-adenosylmethionine synthetase: N559_0859.
2) S-Adenosyl-L-methionine <=> S-Adenosylmethioninamine. S-Adenosyl-L-methionine + H+ <=> S-Adenosylmethioninamine + CO2 (R00178, EC 4.1.1.50). Catalysed by S-adenosylmethionine decarboxylase: N559_4300.
3) S-Adenosylmethioninamine <=> 5'-Methylthioadenosine. S-Adenosylmethioninamine + Putrescine <=> 5'-Methylthioadenosine + Spermidine (R01920, EC 2.5.1.16). Catalysed by spermidine synthase: N559_4299.
4) 5'-Methylthioadenosine <=> 5-Methylthio-D-ribose. 5'-Methylthioadenosine + H2O <=> Adenine + 5-Methylthio-D-ribose (R01401, EC 3.2.2.9). Catalysed by adenosylhomocysteine nucleosidase: N559_4240.
5) 5-Methylthio-D-ribose <=> S-Methyl-5-thio-D-ribose 1-phosphate. ATP + 5-Methylthio-D-ribose <=> ADP + S-Methyl-5-thio-D-ribose 1-phosphate (R04143, EC 2.7.1.100). Catalysed by 5-methylthioribose kinase: N559_3700.
  Alternative to steps 4-5: 5'-Methylthioadenosine <=> S-Methyl-5-thio-D-ribose 1-phosphate. 5'-Methylthioadenosine + Orthophosphate <=> Adenine + S-Methyl-5-thio-D-ribose 1-phosphate (R01402, EC 2.4.2.28). Catalysed by purine-nucleoside/S-methyl-5'-thioadenosine phosphorylase / adenosine deaminase: N559_1339, N559_2175.
6) S-Methyl-5-thio-D-ribose 1-phosphate <=> S-Methyl-5-thio-D-ribulose 1-phosphate (R04420, EC 5.3.1.23). Catalysed by methylthioribose-1-phosphate isomerase: N559_3699.
7) S-Methyl-5-thio-D-ribulose 1-phosphate <=> 2,3-Diketo-5-methylthiopentyl-1-phosphate. S-Methyl-5-thio-D-ribulose 1-phosphate <=> 2,3-Diketo-5-methylthiopentyl-1-phosphate + H2O (R07392, EC 4.2.1.109). Catalysed by methylthioribulose-1-phosphate dehydratase: N559_3691.
8) 2,3-Diketo-5-methylthiopentyl-1-phosphate <=> 2-Hydroxy-3-keto-5-methylthiopentenyl-1-phosphate. Reaction R07393. No gene is listed for this step.
9) 2-Hydroxy-3-keto-5-methylthiopentenyl-1-phosphate <=> 1,2-Dihydroxy-5-(methylthio)pent-1-en-3-one. Reaction R07394. No gene is listed for this step.
  Alternative to steps 8-9: 2,3-Diketo-5-methylthiopentyl-1-phosphate <=> 1,2-Dihydroxy-5-(methylthio)pent-1-en-3-one. 2,3-Diketo-5-methylthiopentyl-1-phosphate + H2O <=> 1,2-Dihydroxy-5-(methylthio)pent-1-en-3-one + Orthophosphate (R07395, EC 3.1.3.77). Catalysed by enolase-phosphatase E1: N559_3681.
10) 1,2-Dihydroxy-5-(methylthio)pent-1-en-3-one <=> 4-Methylthio-2-oxobutanoic acid. 1,2-Dihydroxy-5-(methylthio)pent-1-en-3-one + Oxygen <=> 4-Methylthio-2-oxobutanoic acid + Formate (R07364, EC 1.13.11.54). Catalysed by 1,2-dihydroxy-3-keto-5-methylthiopentene dioxygenase: N559_3682.
11) 4-Methylthio-2-oxobutanoic acid => L-Methionine. 4-Methylthio-2-oxobutanoic acid + L-Glutamate <=> L-Methionine + 2-Oxoglutarate (R07396, EC 2.6.1.57). Catalysed by aromatic-amino-acid transaminase: N559_2891, N559_4857. Alternatively: L-Glutamine + 4-Methylthio-2-oxobutanoic acid <=> 2-Oxoglutaramate + L-Methionine (R12507, EC 2.6.1.117). Catalysed by L-glutamine---4-(methylsulfanyl)-2-oxobutanoate aminotransferase: N559_2895.

Heme biosynthesis, plants and bacteria, glutamate => heme (module M00121, complete in this genome):
1) L-Glutamate <=> L-Glutamyl-tRNA(Glu). tRNA(Glu) + L-Glutamate + ATP <=> L-Glutamyl-tRNA(Glu) + Diphosphate + AMP (R05578, EC 6.1.1.17). Catalysed by glutamyl-tRNA synthetase: N559_1503.
2) L-Glutamyl-tRNA(Glu) <=> (S)-4-Amino-5-oxopentanoate. L-Glutamyl-tRNA(Glu) + NADPH + H+ <=> (S)-4-Amino-5-oxopentanoate + tRNA(Glu) + NADP+ (R04109, EC 1.2.1.70). Catalysed by glutamyl-tRNA reductase: N559_2042.
3) (S)-4-Amino-5-oxopentanoate <=> 5-Aminolevulinate. 5-Aminolevulinate <=> (S)-4-Amino-5-oxopentanoate (R02272, EC 5.4.3.8). Catalysed by glutamate-1-semialdehyde 2,1-aminomutase: N559_4245.
4) 5-Aminolevulinate <=> Porphobilinogen. 2 5-Aminolevulinate <=> Porphobilinogen + 2 H2O (R00036, EC 4.2.1.24). Catalysed by porphobilinogen synthase: N559_4096.
5) Porphobilinogen <=> Hydroxymethylbilane. 4 Porphobilinogen + H2O <=> Hydroxymethylbilane + 4 Ammonia (R00084, EC 2.5.1.61). Catalysed by hydroxymethylbilane synthase: N559_4985.
6) Hydroxymethylbilane <=> Uroporphyrinogen III. Hydroxymethylbilane <=> Uroporphyrinogen III + H2O (R03165, EC 4.2.1.75). Catalysed by uroporphyrinogen-III synthase: N559_4986.
7) Uroporphyrinogen III <=> Coproporphyrinogen III. Uroporphyrinogen III <=> Coproporphyrinogen III + 4 CO2 (R03197, EC 4.1.1.37). Catalysed by uroporphyrinogen decarboxylase: N559_4918.
8) Coproporphyrinogen III <=> Protoporphyrinogen IX. Coproporphyrinogen III + Oxygen <=> Protoporphyrinogen IX + 2 CO2 + 2 H2O (R03220, EC 1.3.3.3). Catalysed by coproporphyrinogen III oxidase: N559_1475. Alternatively: Coproporphyrinogen III + 2 S-Adenosyl-L-methionine <=> Protoporphyrinogen IX + 2 CO2 + 2 L-Methionine + 2 5'-Deoxyadenosine (R06895, EC 1.3.98.3). Catalysed by oxygen-independent coproporphyrinogen III oxidase: N559_5107.
9) Protoporphyrinogen IX <=> Protoporphyrin. Protoporphyrinogen IX + 3 Quinone <=> Protoporphyrin + 3 Hydroquinone (R09489, EC 1.3.5.3). Catalysed by menaquinone-dependent protoporphyrinogen oxidase: N559_4944.
10) Protoporphyrin <=> Heme. Protoporphyrin + Fe2+ <=> Heme + 2 H+ (R00310, EC 4.98.1.1). Catalysed by protoporphyrin/coproporphyrin ferrochelatase: N559_3944.

Histidine biosynthesis, PRPP => histidine (module M00026, complete in this genome):
1) 5-Phospho-alpha-D-ribose 1-diphosphate <=> 1-(5-Phospho-D-ribosyl)-ATP. 1-(5-Phospho-D-ribosyl)-ATP + Diphosphate <=> ATP + 5-Phospho-alpha-D-ribose 1-diphosphate (R01071, EC 2.4.2.17). Catalysed by ATP phosphoribosyltransferase: N559_1782.
2) 1-(5-Phospho-D-ribosyl)-ATP <=> Phosphoribosyl-AMP. 1-(5-Phospho-D-ribosyl)-ATP + H2O <=> Phosphoribosyl-AMP + Diphosphate (R04035, EC 3.6.1.31). Catalysed by phosphoribosyl-AMP cyclohydrolase / phosphoribosyl-ATP pyrophosphohydrolase: N559_1775.
3) Phosphoribosyl-AMP <=> 5-(5-Phospho-D-ribosylaminoformimino)-1-(5-phosphoribosyl)-imidazole-4-carboxamide. Phosphoribosyl-AMP + H2O <=> 5-(5-Phospho-D-ribosylaminoformimino)-1-(5-phosphoribosyl)-imidazole-4-carboxamide (R04037, EC 3.5.4.19). Catalysed by phosphoribosyl-AMP cyclohydrolase / phosphoribosyl-ATP pyrophosphohydrolase: N559_1775.
4) 5-(5-Phospho-D-ribosylaminoformimino)-1-(5-phosphoribosyl)-imidazole-4-carboxamide <=> N-(5'-Phospho-D-1'-ribulosylformimino)-5-amino-1-(5''-phospho-D-ribosyl)-4-imidazolecarboxamide (R04640, EC 5.3.1.16). Catalysed by phosphoribosylformimino-5-aminoimidazole carboxamide ribotide isomerase: N559_1777.
5) N-(5'-Phospho-D-1'-ribulosylformimino)-5-amino-1-(5''-phospho-D-ribosyl)-4-imidazolecarboxamide <=> D-erythro-1-(Imidazol-4-yl)glycerol 3-phosphate. N-(5'-Phospho-D-1'-ribulosylformimino)-5-amino-1-(5''-phospho-D-ribosyl)-4-imidazolecarboxamide + L-Glutamine <=> D-erythro-1-(Imidazol-4-yl)glycerol 3-phosphate + 1-(5'-Phosphoribosyl)-5-amino-4-imidazolecarboxamide + L-Glutamate (R04558, EC 4.3.2.10). Catalysed by imidazole glycerol-phosphate synthase subunit HisF: N559_1776; imidazole glycerol-phosphate synthase subunit HisH: N559_1778.
6) D-erythro-1-(Imidazol-4-yl)glycerol 3-phosphate <=> 3-(Imidazol-4-yl)-2-oxopropyl phosphate. D-erythro-1-(Imidazol-4-yl)glycerol 3-phosphate <=> 3-(Imidazol-4-yl)-2-oxopropyl phosphate + H2O (R03457, EC 4.2.1.19). Catalysed by imidazoleglycerol-phosphate dehydratase / histidinol-phosphatase: N559_1779.
7) 3-(Imidazol-4-yl)-2-oxopropyl phosphate <=> L-Histidinol phosphate. L-Histidinol phosphate + 2-Oxoglutarate <=> 3-(Imidazol-4-yl)-2-oxopropyl phosphate + L-Glutamate (R03243, EC 2.6.1.9). Catalysed by histidinol-phosphate aminotransferase: N559_1780.
8) L-Histidinol phosphate <=> L-Histidinol. L-Histidinol phosphate + H2O <=> L-Histidinol + Orthophosphate (R03013, EC 3.1.3.15). Catalysed by imidazoleglycerol-phosphate dehydratase / histidinol-phosphatase: N559_1779.
9) L-Histidinol <=> L-Histidinal. L-Histidinol + NAD+ <=> L-Histidinal + NADH + H+ (R03012, EC 1.1.1.23). Catalysed by histidinol dehydrogenase: N559_1781.
10) L-Histidinal <=> L-Histidine. L-Histidinal + H2O + NAD+ <=> L-Histidine + NADH + H+ (R01163, EC 1.1.1.23). Catalysed by histidinol dehydrogenase: N559_1781.

Glycolysis (Embden-Meyerhof pathway), glucose => pyruvate (module M00001, complete in this genome):
1) alpha-D-Glucose <=> alpha-D-Glucose 6-phosphate. ATP + alpha-D-Glucose <=> ADP + alpha-D-Glucose 6-phosphate (R01786, EC 2.7.1.2). Catalysed by glucokinase: N559_1513.
2) alpha-D-Glucose 6-phosphate <=> D-Fructose 6-phosphate. Reaction R13199 (N559_4888), as in step 9 of module M00004.
3) D-Fructose 6-phosphate <=> D-Fructose 1,6-bisphosphate. ATP + D-Fructose 6-phosphate <=> ADP + D-Fructose 1,6-bisphosphate (R00756, EC 2.7.1.11). Catalysed by 6-phosphofructokinase 1: N559_5056, N559_5087; 6-phosphofructokinase 2: N559_2099.
4) D-Fructose 1,6-bisphosphate <=> Glycerone phosphate + D-Glyceraldehyde 3-phosphate (R01068, EC 4.1.2.13). Catalysed by fructose-bisphosphate aldolase, class II: N559_0883, N559_4062, N559_5084; fructose-bisphosphate aldolase, class I: N559_1710.
5) Glycerone phosphate <=> D-Glyceraldehyde 3-phosphate. D-Glyceraldehyde 3-phosphate <=> Glycerone phosphate (R01015, EC 5.3.1.1). Catalysed by triosephosphate isomerase (TIM): N559_0141.
6) D-Glyceraldehyde 3-phosphate <=> 3-Phospho-D-glyceroyl phosphate. D-Glyceraldehyde 3-phosphate + Orthophosphate + NAD+ <=> 3-Phospho-D-glyceroyl phosphate + NADH + H+ (R01061, EC 1.2.1.12). Catalysed by glyceraldehyde 3-phosphate dehydrogenase (phosphorylating): N559_2595, N559_2828, N559_3095.
7) 3-Phospho-D-glyceroyl phosphate <=> 3-Phospho-D-glycerate. ATP + 3-Phospho-D-glycerate <=> ADP + 3-Phospho-D-glyceroyl phosphate (R01512, EC 2.7.2.3). Catalysed by phosphoglycerate kinase: N559_0882.
8) 3-Phospho-D-glycerate <=> 2-Phospho-D-glycerate. 2-Phospho-D-glycerate <=> 3-Phospho-D-glycerate (R01518, EC 5.4.2.11, 5.4.2.12). Catalysed by 2,3-bisphosphoglycerate-dependent phosphoglycerate mutase: N559_3569; 2,3-bisphosphoglycerate-independent phosphoglycerate mutase: N559_0192; 2,3-bisphosphoglycerate-dependent phosphoglycerate mutase: N559_4440.
9) 2-Phospho-D-glycerate <=> Phosphoenolpyruvate. 2-Phospho-D-glycerate <=> Phosphoenolpyruvate + H2O (R00658, EC 4.2.1.11). Catalysed by enolase 1/2/3: N559_1107.
10) Phosphoenolpyruvate <=> Pyruvate. ATP + Pyruvate <=> ADP + Phosphoenolpyruvate (R00200, EC 2.7.1.40). Catalysed by pyruvate kinase: N559_1890, N559_2155.

Lysine biosynthesis, succinyl-DAP pathway, aspartate => lysine (module M00016, complete in this genome):
1) L-Aspartate <=> 4-Phospho-L-aspartate. ATP + L-Aspartate <=> ADP + 4-Phospho-L-aspartate (R00480, EC 2.7.2.4). Catalysed by aspartate kinase: N559_4889; bifunctional aspartokinase / homoserine dehydrogenase 1: N559_4430; bifunctional aspartokinase / homoserine dehydrogenase 2: N559_5045.
2) 4-Phospho-L-aspartate <=> L-Aspartate 4-semialdehyde. L-Aspartate 4-semialdehyde + Orthophosphate + NADP+ <=> 4-Phospho-L-aspartate + NADPH + H+ (R02291, EC 1.2.1.11). Catalysed by aspartate-semialdehyde dehydrogenase: N559_0355, N559_2528.
3) L-Aspartate 4-semialdehyde <=> (2S,4S)-4-Hydroxy-2,3,4,5-tetrahydrodipicolinate. L-Aspartate 4-semialdehyde + Pyruvate <=> (2S,4S)-4-Hydroxy-2,3,4,5-tetrahydrodipicolinate + H2O (R10147, EC 4.3.3.7). Catalysed by 4-hydroxy-tetrahydrodipicolinate synthase: N559_1442, N559_1850, N559_2684.
4) (2S,4S)-4-Hydroxy-2,3,4,5-tetrahydrodipicolinate <=> 2,3,4,5-Tetrahydrodipicolinate. 2,3,4,5-Tetrahydrodipicolinate + NAD+ + H2O <=> (2S,4S)-4-Hydroxy-2,3,4,5-tetrahydrodipicolinate + NADH + H+ (R04198, EC 1.17.1.8). Catalysed by 4-hydroxy-tetrahydrodipicolinate reductase: N559_4393. Alternatively: 2,3,4,5-Tetrahydrodipicolinate + NADP+ + H2O <=> (2S,4S)-4-Hydroxy-2,3,4,5-tetrahydrodipicolinate + NADPH + H+ (R04199, EC 1.17.1.8). Catalysed by 4-hydroxy-tetrahydrodipicolinate reductase: N559_4393.
5) 2,3,4,5-Tetrahydrodipicolinate <=> N-Succinyl-2-L-amino-6-oxoheptanedioate. Succinyl-CoA + 2,3,4,5-Tetrahydrodipicolinate + H2O <=> CoA + N-Succinyl-2-L-amino-6-oxoheptanedioate (R04365, EC 2.3.1.117). Catalysed by 2,3,4,5-tetrahydropyridine-2,6-dicarboxylate N-succinyltransferase: N559_4235.
6) N-Succinyl-2-L-amino-6-oxoheptanedioate <=> N-Succinyl-LL-2,6-diaminoheptanedioate. N-Succinyl-LL-2,6-diaminoheptanedioate + 2-Oxoglutarate <=> N-Succinyl-2-L-amino-6-oxoheptanedioate + L-Glutamate (R04475, EC 2.6.1.17). Catalysed by acetylornithine/N-succinyldiaminopimelate aminotransferase: N559_0409.
7) N-Succinyl-LL-2,6-diaminoheptanedioate <=> LL-2,6-Diaminoheptanedioate. N-Succinyl-LL-2,6-diaminoheptanedioate + H2O <=> Succinate + LL-2,6-Diaminoheptanedioate (R02734, EC 3.5.1.18). Catalysed by succinyl-diaminopimelate desuccinylase: N559_1449, N559_2567.
8) LL-2,6-Diaminoheptanedioate <=> meso-2,6-Diaminoheptanedioate (R02735, EC 5.1.1.7). Catalysed by diaminopimelate epimerase: N559_4981.
9) meso-2,6-Diaminoheptanedioate <=> L-Lysine. meso-2,6-Diaminoheptanedioate <=> L-Lysine + CO2 (R00451, EC 4.1.1.20). Catalysed by diaminopimelate decarboxylase: N559_0985.

Methionine biosynthesis, aspartate => homoserine => methionine (module M00017, complete in this genome):
1) L-Aspartate <=> 4-Phospho-L-aspartate. Reaction R00480 (N559_4889, N559_4430, N559_5045), as in step 1 of module M00016.
2) 4-Phospho-L-aspartate <=> L-Aspartate 4-semialdehyde. Reaction R02291 (N559_0355, N559_2528), as in step 2 of module M00016.
3) L-Aspartate 4-semialdehyde <=> L-Homoserine. L-Homoserine + NAD+ <=> L-Aspartate 4-semialdehyde + NADH + H+ (R01773, EC 1.1.1.3). Catalysed by bifunctional aspartokinase / homoserine dehydrogenase 1: N559_4430; bifunctional aspartokinase / homoserine dehydrogenase 2: N559_5045. Alternatively: L-Homoserine + NADP+ <=> L-Aspartate 4-semialdehyde + NADPH + H+ (R01775, EC 1.1.1.3). Catalysed by bifunctional aspartokinase / homoserine dehydrogenase 1: N559_4430; bifunctional aspartokinase / homoserine dehydrogenase 2: N559_5045.
4) L-Homoserine <=> O-Succinyl-L-homoserine. Succinyl-CoA + L-Homoserine <=> CoA + O-Succinyl-L-homoserine (R01777, EC 2.3.1.46). Catalysed by homoserine O-succinyltransferase/O-acetyltransferase: N559_4907.
5) O-Succinyl-L-homoserine <=> L-Cystathionine. O-Succinyl-L-homoserine + L-Cysteine <=> L-Cystathionine + Succinate (R03260, EC 2.5.1.48). Catalysed by cystathionine gamma-synthase: N559_5046.
6) From the product of step 3: L-Homoserine <=> O-Phospho-L-homoserine. ATP + L-Homoserine <=> ADP + O-Phospho-L-homoserine (R01771, EC 2.7.1.39). Catalysed by homoserine kinase: N559_4429.
7) O-Phospho-L-homoserine <=> L-Cystathionine. Reaction R13363. No gene is listed for this step.
8) L-Cystathionine <=> L-Homocysteine. L-Cystathionine + H2O <=> L-Homocysteine + Ammonia + Pyruvate (R01286, EC 4.4.1.13). Catalysed by cysteine-S-conjugate beta-lyase: N559_0753; cysteine-S-conjugate beta-lyase: N559_2819.
9) L-Homocysteine <=> L-Methionine. 5-Methyltetrahydrofolate + L-Homocysteine <=> Tetrahydrofolate + L-Methionine (R00946, EC 2.1.1.13). Catalysed by 5-methyltetrahydrofolate--homocysteine methyltransferase: N559_4902. Alternatively: 5-Methyltetrahydropteroyltri-L-glutamate + L-Homocysteine <=> Tetrahydropteroyltri-L-glutamate + L-Methionine (R04405, EC 2.1.1.14). Catalysed by 5-methyltetrahydropteroyltriglutamate--homocysteine methyltransferase: N559_2131.

Cobalamin biosynthesis, cobyrinate a,c-diamide => cobalamin (module M00122, complete in this genome):
1) Cob(II)yrinate a,c diamide <=> Adenosyl cobyrinate a,c diamide. 2 ATP + 2 Cob(II)yrinate a,c diamide + [Reduced NADPH---hemoprotein reductase] <=> 2 Triphosphate + 2 Adenosyl cobyrinate a,c diamide + [Oxidized NADPH---hemoprotein reductase] (R12184, EC 2.5.1.17). Catalysed by cob(I)alamin adenosyltransferase: N559_0683; cob(I)alamin adenosyltransferase: N559_3011.
2) Adenosyl cobyrinate a,c diamide <=> Adenosyl cobyrinate hexaamide. Adenosyl cobyrinate a,c diamide + 4 L-Glutamine + 4 ATP + 4 H2O <=> Adenosyl cobyrinate hexaamide + 4 L-Glutamate + 4 Orthophosphate + 4 ADP (R05225, EC 6.3.5.10). Catalysed by adenosylcobyric acid synthase: N559_1057.
3) Adenosyl cobyrinate hexaamide <=> Adenosyl cobinamide. ATP + Adenosyl cobyrinate hexaamide + (R)-1-Aminopropan-2-ol <=> ADP + Orthophosphate + Adenosyl cobinamide (R07302, EC 6.3.1.10). Catalysed by adenosylcobinamide-phosphate synthase: N559_1041.
4) Adenosyl cobinamide <=> Adenosyl cobinamide phosphate. Adenosyl cobinamide + ATP <=> Adenosyl cobinamide phosphate + ADP (R05221, EC 2.7.1.156). Catalysed by adenosylcobinamide kinase / adenosylcobinamide-phosphate guanylyltransferase: N559_1058. Alternatively: Adenosyl cobinamide + GTP <=> Adenosyl cobinamide phosphate + GDP (R06558, EC 2.7.1.156). Catalysed by adenosylcobinamide kinase / adenosylcobinamide-phosphate guanylyltransferase: N559_1058.
  Alternative to steps 3-4: Adenosyl cobyrinate hexaamide <=> Adenosyl cobinamide phosphate. Adenosyl cobyrinate hexaamide + D-1-Aminopropan-2-ol O-phosphate + ATP <=> Adenosyl cobinamide phosphate + ADP + Orthophosphate (R06529, EC 6.3.1.10). Catalysed by adenosylcobinamide-phosphate synthase: N559_1041.
5) Adenosyl cobinamide phosphate <=> Adenosine-GDP-cobinamide. Adenosyl cobinamide phosphate + GTP <=> Adenosine-GDP-cobinamide + Diphosphate (R05222, EC 2.7.7.62). Catalysed by adenosylcobinamide kinase / adenosylcobinamide-phosphate guanylyltransferase: N559_1058.
6) New starting compound: Dimethylbenzimidazole <=> N1-(5-Phospho-alpha-D-ribosyl)-5,6-dimethylbenzimidazole. Nicotinate D-ribonucleotide + Dimethylbenzimidazole <=> Nicotinate + N1-(5-Phospho-alpha-D-ribosyl)-5,6-dimethylbenzimidazole + H+ (R04148, EC 2.4.2.21). Catalysed by nicotinate-nucleotide--dimethylbenzimidazole phosphoribosyltransferase: N559_1059, N559_1795.
7) N1-(5-Phospho-alpha-D-ribosyl)-5,6-dimethylbenzimidazole <=> alpha-Ribazole. N1-(5-Phospho-alpha-D-ribosyl)-5,6-dimethylbenzimidazole + H2O <=> alpha-Ribazole + Orthophosphate (R04594, EC 3.1.3.73). Catalysed by alpha-ribazole phosphatase: N559_3652.
8) Adenosine-GDP-cobinamide + alpha-Ribazole <=> Cobamide coenzyme. Cobamide coenzyme + GMP <=> Adenosine-GDP-cobinamide + alpha-Ribazole (R05223, EC 2.7.8.26). Catalysed by adenosylcobinamide-GDP ribazoletransferase: N559_1794.

Pimeloyl-ACP biosynthesis, BioC-BioH pathway, malonyl-ACP => pimeloyl-ACP (module M00572, complete in this genome):
1) Malonyl-[acyl-carrier protein] <=> Malonyl-[acp] methyl ester. S-Adenosyl-L-methionine + Malonyl-[acyl-carrier protein] <=> S-Adenosyl-L-homocysteine + Malonyl-[acp] methyl ester (R09543, EC 2.1.1.197). Catalysed by malonyl-CoA O-methyltransferase: N559_3534.
2) Malonyl-[acp] methyl ester <=> 3-Ketoglutaryl-[acp] methyl ester. Malonyl-[acp] methyl ester + Malonyl-[acyl-carrier protein] <=> 3-Ketoglutaryl-[acp] methyl ester + CO2 + Acyl-carrier protein (R10115, EC 2.3.1.179, 2.3.1.41). Catalysed by 3-oxoacyl-[acyl-carrier-protein] synthase I: N559_1538; 3-oxoacyl-[acyl-carrier-protein] synthase II: N559_2523, N559_3195.
3) 3-Ketoglutaryl-[acp] methyl ester <=> 3-Hydroxyglutaryl-[acp] methyl ester. 3-Ketoglutaryl-[acp] methyl ester + NADPH + H+ <=> 3-Hydroxyglutaryl-[acp] methyl ester + NADP+ (R10116, EC 1.1.1.100). Catalysed by 3-oxoacyl-[acyl-carrier protein] reductase: N559_2610, N559_3197, N559_3707, N559_4157.
4) 3-Hydroxyglutaryl-[acp] methyl ester <=> Enoylglutaryl-[acp] methyl ester. 3-Hydroxyglutaryl-[acp] methyl ester <=> Enoylglutaryl-[acp] methyl ester + H2O (R10117, EC 4.2.1.59). Catalysed by 3-hydroxyacyl-[acyl-carrier-protein] dehydratase: N559_4220.
5) Enoylglutaryl-[acp] methyl ester <=> Glutaryl-[acp] methyl ester. Enoylglutaryl-[acp] methyl ester + NADPH + H+ <=> Glutaryl-[acp] methyl ester + NADP+ (R10118, EC 1.3.1.10). Catalysed by enoyl-[acyl-carrier protein] reductase I: N559_2990.
6) Glutaryl-[acp] methyl ester <=> 3-Ketopimeloyl-[acp] methyl ester. Glutaryl-[acp] methyl ester + Malonyl-[acyl-carrier protein] <=> 3-Ketopimeloyl-[acp] methyl ester + CO2 + Acyl-carrier protein (R10119, EC 2.3.1.179, 2.3.1.41). Catalysed by 3-oxoacyl-[acyl-carrier-protein] synthase I: N559_1538; 3-oxoacyl-[acyl-carrier-protein] synthase II: N559_2523, N559_3195.
7) 3-Ketopimeloyl-[acp] methyl ester <=> 3-Hydroxypimeloyl-[acp] methyl ester. 3-Ketopimeloyl-[acp] methyl ester + NADPH + H+ <=> 3-Hydroxypimeloyl-[acp] methyl ester + NADP+ (R10120, EC 1.1.1.100). Catalysed by 3-oxoacyl-[acyl-carrier protein] reductase: N559_2610, N559_3197, N559_3707, N559_4157.
8) 3-Hydroxypimeloyl-[acp] methyl ester <=> Enoylpimeloyl-[acp] methyl ester. 3-Hydroxypimeloyl-[acp] methyl ester <=> Enoylpimeloyl-[acp] methyl ester + H2O (R10121, EC 4.2.1.59). Catalysed by 3-hydroxyacyl-[acyl-carrier-protein] dehydratase: N559_4220.
9) Enoylpimeloyl-[acp] methyl ester <=> Pimeloyl-[acyl-carrier protein] methyl ester. Enoylpimeloyl-[acp] methyl ester + NADPH + H+ <=> Pimeloyl-[acyl-carrier protein] methyl ester + NADP+ (R10122, EC 1.3.1.10). Catalysed by enoyl-[acyl-carrier protein] reductase I: N559_2990.
10) Pimeloyl-[acyl-carrier protein] methyl ester <=> Pimeloyl-[acyl-carrier protein]. Pimeloyl-[acyl-carrier protein] methyl ester + H2O <=> Pimeloyl-[acyl-carrier protein] + Methanol (R09725, EC 3.1.1.85). Catalysed by pimeloyl-[acyl-carrier protein] methyl ester esterase: biotin biosynthesis (N559_0372).

Riboflavin biosynthesis, plants and bacteria, GTP => riboflavin/FMN/FAD (module M00125, complete in this genome):
1) GTP <=> 2,5-Diamino-6-(5-phospho-D-ribosylamino)pyrimidin-4(3H)-one. GTP + 4 H2O <=> Formate + 2,5-Diamino-6-(5-phospho-D-ribosylamino)pyrimidin-4(3H)-one + 2 Orthophosphate (R00425, EC 3.5.4.25). Catalysed by GTP cyclohydrolase II: N559_3002.
2) 2,5-Diamino-6-(5-phospho-D-ribosylamino)pyrimidin-4(3H)-one <=> 5-Amino-6-(5'-phosphoribosylamino)uracil. 2,5-Diamino-6-(5-phospho-D-ribosylamino)pyrimidin-4(3H)-one + H2O <=> 5-Amino-6-(5'-phosphoribosylamino)uracil + Ammonia (R03459, EC 3.5.4.26). Catalysed by diaminohydroxyphosphoribosylaminopyrimidine deaminase / 5-amino-6-(5-phosphoribosylamino)uracil reductase: N559_4042.
3) 5-Amino-6-(5'-phosphoribosylamino)uracil <=> 5-Amino-6-(5'-phospho-D-ribitylamino)uracil. 5-Amino-6-(5'-phospho-D-ribitylamino)uracil + NADP+ <=> 5-Amino-6-(5'-phosphoribosylamino)uracil + NADPH + H+ (R03458, EC 1.1.1.193). Catalysed by diaminohydroxyphosphoribosylaminopyrimidine deaminase / 5-amino-6-(5-phosphoribosylamino)uracil reductase: N559_4042.
4) 5-Amino-6-(5'-phospho-D-ribitylamino)uracil <=> 5-Amino-6-(1-D-ribitylamino)uracil. 5-Amino-6-(5'-phospho-D-ribitylamino)uracil + H2O <=> 5-Amino-6-(1-D-ribitylamino)uracil + Orthophosphate (R07280, EC 3.1.3.104). Catalysed by FMN hydrolase / 5-amino-6-(5-phospho-D-ribitylamino)uracil phosphatase: N559_3454; FMN hydrolase / 5-amino-6-(5-phospho-D-ribitylamino)uracil phosphatase: N559_4978.
5) New starting compound: D-Ribulose 5-phosphate <=> L-3,4-Dihydroxybutan-2-one 4-phosphate. D-Ribulose 5-phosphate <=> L-3,4-Dihydroxybutan-2-one 4-phosphate + Formate (R07281, EC 4.1.99.12). Catalysed by 3,4-dihydroxy 2-butanone 4-phosphate synthase: N559_0726.
6) 5-Amino-6-(1-D-ribitylamino)uracil + L-3,4-Dihydroxybutan-2-one 4-phosphate <=> 6,7-Dimethyl-8-(D-ribityl)lumazine. 5-Amino-6-(1-D-ribitylamino)uracil + L-3,4-Dihydroxybutan-2-one 4-phosphate <=> 6,7-Dimethyl-8-(D-ribityl)lumazine + 2 H2O + Orthophosphate (R04457, EC 2.5.1.78). Catalysed by 6,7-dimethyl-8-ribityllumazine synthase: N559_4041.
7) 6,7-Dimethyl-8-(D-ribityl)lumazine <=> Riboflavin. 2 6,7-Dimethyl-8-(D-ribityl)lumazine <=> Riboflavin + 5-Amino-6-(1-D-ribitylamino)uracil (R00066, EC 2.5.1.9). Catalysed by riboflavin synthase: N559_2286.
8) Riboflavin <=> FMN. ATP + Riboflavin <=> ADP + FMN (R00549, EC 2.7.1.26). Catalysed by riboflavin kinase / FMN adenylyltransferase: N559_4413.
9) FMN <=> FAD. ATP + FMN <=> Diphosphate + FAD (R00161, EC 2.7.7.2). Catalysed by riboflavin kinase / FMN adenylyltransferase: N559_4413.

KDO2-lipid A biosynthesis, Raetz pathway, LpxL-LpxM type (module M00060, complete in this genome):
1) UDP-N-acetyl-alpha-D-glucosamine <=> UDP-3-O-(3-hydroxytetradecanoyl)-N-acetylglucosamine. (3R)-3-Hydroxytetradecanoyl-[acyl-carrier protein] + UDP-N-acetyl-alpha-D-glucosamine <=> Acyl-carrier protein + UDP-3-O-(3-hydroxytetradecanoyl)-N-acetylglucosamine (R04567, EC 2.3.1.129). Catalysed by UDP-N-acetylglucosamine acyltransferase: N559_4219.
2) UDP-3-O-(3-hydroxytetradecanoyl)-N-acetylglucosamine <=> UDP-3-O-(3-hydroxytetradecanoyl)-D-glucosamine. UDP-3-O-(3-hydroxytetradecanoyl)-N-acetylglucosamine + H2O <=> UDP-3-O-(3-hydroxytetradecanoyl)-D-glucosamine + Acetate (R04587, EC 3.5.1.108). Catalysed by UDP-3-O-[3-hydroxymyristoyl] N-acetylglucosamine deacetylase: N559_4329.
3) UDP-3-O-(3-hydroxytetradecanoyl)-D-glucosamine <=> UDP-2,3-bis(3-hydroxytetradecanoyl)glucosamine. UDP-3-O-(3-hydroxytetradecanoyl)-D-glucosamine + (3R)-3-Hydroxytetradecanoyl-[acyl-carrier protein] <=> UDP-2,3-bis(3-hydroxytetradecanoyl)glucosamine + Acyl-carrier protein (R04550, EC 2.3.1.191). Catalysed by UDP-3-O-[3-hydroxymyristoyl] glucosamine N-acyltransferase: N559_4221.
4) UDP-2,3-bis(3-hydroxytetradecanoyl)glucosamine <=> Lipid X. UDP-2,3-bis(3-hydroxytetradecanoyl)glucosamine + H2O <=> UMP + Lipid X (R04549, EC 3.6.1.54). Catalysed by UDP-2,3-diacylglucosamine hydrolase: N559_3919.
5) UDP-2,3-bis(3-hydroxytetradecanoyl)glucosamine + Lipid X <=> Lipid A disaccharide. UDP-2,3-bis(3-hydroxytetradecanoyl)glucosamine + Lipid X <=> UDP + Lipid A disaccharide (R04606, EC 2.4.1.182). Catalysed by lipid-A-disaccharide synthase: N559_4218.
6) Lipid A disaccharide <=> 2,3,2'3'-Tetrakis(3-hydroxytetradecanoyl)-D-glucosaminyl-1,6-beta-D-glucosamine 1,4'-bisphosphate. ATP + Lipid A disaccharide <=> ADP + 2,3,2'3'-Tetrakis(3-hydroxytetradecanoyl)-D-glucosaminyl-1,6-beta-D-glucosamine 1,4'-bisphosphate (R04657, EC 2.7.1.130). Catalysed by tetraacyldisaccharide 4'-kinase: N559_3336.
7) 2,3,2'3'-Tetrakis(3-hydroxytetradecanoyl)-D-glucosaminyl-1,6-beta-D-glucosamine 1,4'-bisphosphate <=> 3-Deoxy-D-manno-octulosonyl-lipid IV(A). 2,3,2'3'-Tetrakis(3-hydroxytetradecanoyl)-D-glucosaminyl-1,6-beta-D-glucosamine 1,4'-bisphosphate + CMP-3-deoxy-D-manno-octulosonate <=> 3-Deoxy-D-manno-octulosonyl-lipid IV(A) + CMP (R04658, EC 2.4.99.12). Catalysed by 3-deoxy-D-manno-octulosonic-acid transferase: N559_0175.
8) 3-Deoxy-D-manno-octulosonyl-lipid IV(A) <=> KDO2-lipid IVA. 3-Deoxy-D-manno-octulosonyl-lipid IV(A) + CMP-3-deoxy-D-manno-octulosonate <=> KDO2-lipid IVA + CMP (R05074, EC 2.4.99.13). Catalysed by 3-deoxy-D-manno-octulosonic-acid transferase: N559_0175.
9) KDO2-lipid IVA <=> Lauroyl-KDO2-lipid IV(A). Reaction R05146. No gene is listed for this step.
10) Lauroyl-KDO2-lipid IV(A) <=> KDO2-lipid A. Tetradecanoyl-[acp] + Lauroyl-KDO2-lipid IV(A) <=> KDO2-lipid A + Acyl-carrier protein (R05075, EC 2.3.1.243). Catalysed by lauroyl-Kdo2-lipid IVA myristoyltransferase: N559_1889.

Phenylacetate degradation, phenylaxetate => acetyl-CoA/succinyl-CoA (module M00878, complete in this genome):
1) Phenylacetic acid <=> Phenylacetyl-CoA. ATP + Phenylacetic acid + CoA <=> AMP + Diphosphate + Phenylacetyl-CoA (R02539, EC 6.2.1.30). Catalysed by phenylacetate-CoA ligase: N559_2852.
2) Phenylacetyl-CoA <=> 2-(1,2-Epoxy-1,2-dihydrophenyl)acetyl-CoA. Phenylacetyl-CoA + Oxygen + NADPH + H+ <=> 2-(1,2-Epoxy-1,2-dihydrophenyl)acetyl-CoA + H2O + NADP+ (R09838, EC 1.14.13.149). Catalysed by ring-1,2-phenylacetyl-CoA epoxidase subunit PaaA: N559_2862; ring-1,2-phenylacetyl-CoA epoxidase subunit PaaB: N559_2861; ring-1,2-phenylacetyl-CoA epoxidase subunit PaaC: N559_2860; ring-1,2-phenylacetyl-CoA epoxidase subunit PaaD: N559_2859; ring-1,2-phenylacetyl-CoA epoxidase subunit PaaE: N559_2858.
3) 2-(1,2-Epoxy-1,2-dihydrophenyl)acetyl-CoA <=> 2-Oxepin-2(3H)-ylideneacetyl-CoA (R09837, EC 5.3.3.18). Catalysed by 2-(1,2-epoxy-1,2-dihydrophenyl)acetyl-CoA isomerase: N559_2856.
4) 2-Oxepin-2(3H)-ylideneacetyl-CoA <=> 3-Oxo-5,6-dehydrosuberyl-CoA semialdehyde. 2-Oxepin-2(3H)-ylideneacetyl-CoA + H2O <=> 3-Oxo-5,6-dehydrosuberyl-CoA semialdehyde (R09836, EC 3.3.2.12). Catalysed by oxepin-CoA hydrolase / 3-oxo-5,6-dehydrosuberyl-CoA semialdehyde dehydrogenase: N559_2863.
5) 3-Oxo-5,6-dehydrosuberyl-CoA semialdehyde <=> 3-Oxo-5,6-dehydrosuberyl-CoA. 3-Oxo-5,6-dehydrosuberyl-CoA semialdehyde + NADP+ + H2O <=> 3-Oxo-5,6-dehydrosuberyl-CoA + NADPH + H+ (R09820, EC 1.2.1.91). Catalysed by oxepin-CoA hydrolase / 3-oxo-5,6-dehydrosuberyl-CoA semialdehyde dehydrogenase: N559_2863.
6) 3-Oxo-5,6-dehydrosuberyl-CoA <=> 5-Carboxy-2-pentenoyl-CoA. 3-Oxo-5,6-dehydrosuberyl-CoA + CoA <=> 5-Carboxy-2-pentenoyl-CoA + Acetyl-CoA (R09839, EC 2.3.1.223). Catalysed by 3-oxo-5,6-didehydrosuberyl-CoA/3-oxoadipyl-CoA thiolase: N559_2853; 2-(1,2-epoxy-1,2-dihydrophenyl)acetyl-CoA isomerase: N559_2856.
7) 5-Carboxy-2-pentenoyl-CoA <=> (3S)-3-Hydroxyadipyl-CoA. 5-Carboxy-2-pentenoyl-CoA + H2O <=> (3S)-3-Hydroxyadipyl-CoA (R06942, EC 4.2.1.17). Catalysed by enoyl-CoA hydratase: N559_2857; 3-hydroxyacyl-CoA dehydrogenase / enoyl-CoA hydratase / 3-hydroxybutyryl-CoA epimerase: N559_1528; 3-hydroxyacyl-CoA dehydrogenase / enoyl-CoA hydratase / 3-hydroxybutyryl-CoA epimerase / enoyl-CoA isomerase: N559_4948.
8) (3S)-3-Hydroxyadipyl-CoA <=> 3-Oxoadipyl-CoA. (3S)-3-Hydroxyadipyl-CoA + NAD+ <=> 3-Oxoadipyl-CoA + NADH + H+ (R06941, EC 1.1.1.157, 1.1.1.35). Catalysed by 3-hydroxybutyryl-CoA dehydrogenase: N559_2234, N559_2855; 3-hydroxyacyl-CoA dehydrogenase / enoyl-CoA hydratase / 3-hydroxybutyryl-CoA epimerase: N559_1528; 3-hydroxyacyl-CoA dehydrogenase / enoyl-CoA hydratase / 3-hydroxybutyryl-CoA epimerase / enoyl-CoA isomerase: N559_4948.
9) 3-Oxoadipyl-CoA <=> Succinyl-CoA. Succinyl-CoA + Acetyl-CoA <=> CoA + 3-Oxoadipyl-CoA (R00829, EC 2.3.1.16, 2.3.1.174). Catalysed by acetyl-CoA acyltransferase: N559_1527, N559_4949; 3-oxo-5,6-didehydrosuberyl-CoA/3-oxoadipyl-CoA thiolase: N559_2853.

Thiamine biosynthesis, prokaryotes, AIR (+ DXP/tyrosine) => TMP/TPP (module M00127, complete in this genome):
1) Sulfur-carrier protein <=> Adenylyl-[sulfur-carrier protein]. Sulfur-carrier protein + ATP <=> Adenylyl-[sulfur-carrier protein] + Diphosphate (R07459, EC 2.7.7.73). Catalysed by sulfur carrier protein ThiS adenylyltransferase: N559_4923.
